EMBL GEMs Elusimicrobium minutum Pei191, a genome-scale metabolic model of Elusimicrobium minutum Pei191: subsystems with one or two reactions
The model file names no subsystems; reactions are grouped by the subsystem or pathway that their identifiers have in BiGG, VMH, KEGG or MetaCyc, so a group may be only a fragment of its pathway.

Lipids
1. Acetyl CoA C acyltransferase  decanoyl CoA, EC 2.3.1.16
   Acetyl-CoA + Decanoyl CoA ⇌ 3-Oxododecanoyl-CoA + CoA  (cytosol)
2. Acyl CoA dehydrogenase  decanoyl CoA, EC 1.1.1, 1.3.99.3
   NAD+ + Decanoyl CoA ⇌ Trans-Dec-2-enoyl-CoA + H+ + NADH  (cytosol)
   Genes: WP_012415649.1

Nucleotides
1. Adenylate kinase (d form)
   DAMP + DATP ⇌ 2 DADP  (cytosol)
   Genes: WP_012415562.1

IMP Biosynthesis
1. Phosphoribosylaminoimidazole carboxylase, EC 4.1.1.21
   5-amino-1-(5-phospho-D-ribosyl)imidazole + CO2 ⇌ 5-amino-1-(5-phospho-D-ribosyl)imidazole-4-carboxylate + H+  (cytosol)
   Genes: WP_012414690.1

Glycerolipid metabolism
1. Alcohol dehydrogenase  glycerol  NADP, EC 1.1.1.72
   D-Glyceraldehyde + H+ + NADPH → Glycerol + NADP+  (cytosol)
   Genes: WP_012415448.1

Phenylalanine, tyrosine and tryptophan biosynthesis
1. Anthranilate synthase 2, EC 4.1.3.27
   Chorismate + Ammonium → Anthranilate + H+ + H2O + Pyruvate  (cytosol)

Alternate Carbon and Nitrogen source, Amines and Polyamines Metabolism
1. Betaine-aldehyde dehydrogenase, EC 1.2.1.8
   Betaine aldehyde + H2O + NADP+ → Glycine betaine + 2 H+ + NADPH  (cytosol)

Fatty acid synthesis
1. Fatty acid biosynthesis (n-C10:0)
   Acetoacetyl-ACP + 11 H+ + 3 Malonyl-[acyl-carrier protein] + 8 NADPH → 3 Acyl carrier protein + 3 CO2 + Decanoyl-ACP (n-C10:0ACP) + 4 H2O + 8 NADP+  (cytosol)
2. Fatty acid biosynthesis (n-C20:0)
   3 H+ + Malonyl-[acyl-carrier protein] + 2 NADPH + Octadecanoyl-ACP (n-C18:0ACP) → Acyl carrier protein + CO2 + H2O + 2 NADP+ + Eicosanoyl-ACP (n-C20:0)  (cytosol)

Oxidative Phosphorylation
1. Calcium transport via ABC system, EC 3.6.3.8
   ATP [cytosol] + H2O [cytosol] + Calcium [extracellular space] → ADP [cytosol] + Calcium [cytosol] + H+ [cytosol] + Phosphate [cytosol]
   Genes: WP_012414660.1
2. Thioredoxin reductase (NADPH), EC 1.8.1.9
   H+ + NADPH + Oxidized thioredoxin → NADP+ + Reduced thioredoxin  (cytosol)
   Genes: WP_012414773.1 or WP_012415424.1 or (WP_012414667.1 and WP_012414773.1)

Other Amino Acid Metabolism
1. Choline dehydrogenase, EC 1.1.1.1
   Choline + NAD+ → Betaine aldehyde + H+ + NADH  (cytosol)
   Genes: WP_012414942.1

Secondary transporters
1. Chorismate transport inout via proton symport
   H+ [extracellular space] + Chorismate [extracellular space] ⇌ Chorismate [cytosol] + H+ [cytosol]

Polyprenyl Metabolism
1. Decaprenyl synthase, EC 2.5.1.91
   Farnesyl diphosphate + 7 Isopentenyl diphosphate → 7 Diphosphate + All trans Decaprenyl diphosphate  (cytosol)
2. Undecaprenyl-diphosphate synthase
   Isopentenyl diphosphate + All trans Decaprenyl diphosphate → Diphosphate + Undecaprenyl diphosphate  (cytosol)
   Genes: WP_083759831.1

Fructose and mannose metabolism
1. D Fructose 1 phosphate D glyceraldehyde 3 phosphate lyase, EC 4.1.2.13
   D-Fructose 1-phosphate ⇌ Dihydroxyacetone phosphate + D-Glyceraldehyde  (cytosol)

Phosphate and sulfur
1. FMN dependent monooxygenase  butanesulfonate
   O2 + Butanesulfonate + Flavin mononucleotide reduced → Butanal + FMN + H+ + H2O + Sulfite  (cytosol)

Membrane bioenergetics
1. FMN reductase  NADPH dependent
   FMN + H+ + NADPH → NADP+ + Flavin mononucleotide reduced  (cytosol)
   Genes: WP_012415675.1

Galactose metabolism
1. Galactose 1 phosphate uridylyltransferase, EC 2.7.7.64
   Alpha-D-Galactose 1-phosphate + H+ + UTP ⇌ Diphosphate + UDPgalactose  (cytosol)
   Genes: WP_012414777.1

Putative Transporters
1. 4-aminobutyrate/glutamate antiport
   4-Aminobutanoate [cytosol] + L-Glutamate [extracellular space] ⇌ L-Glutamate [cytosol] + 4-Aminobutanoate [extracellular space]
   Genes: WP_012414878.1

Glyoxylate Metabolism
1. Glycerate kinase, EC 2.7.1.31
   ATP + (R)-Glycerate → 3-Phospho-D-glycerate + ADP + H+  (cytosol)
   Genes: WP_012414595.1

Glyoxylate and dicarboxylate metabolism
1. Glycolate oxidase, EC 1.1.3.15
   Glycolate + O2 → Glyoxylate + Hydrogen peroxide  (cytosol)
   Genes: WP_012414231.1

Calvin cycle/Pentose phosphate pathway
1. Glyoxalase I; Ni-dependent, EC 4.4.1.5
   (R)-S-Lactoylglutathione ⇌ Reduced glutathione + Methylglyoxal  (cytosol)

Glycine, serine, alanine, and threonine metabolism
1. HSDx, EC 1.1.1.3
   L-Homoserine + NAD+ ⇌ L-Aspartate 4-semialdehyde + H+ + NADH  (cytosol)
   Genes: WP_012414460.1

Citrate cycle (TCA cycle)
1. Isocitrate dehydrogenase (NAD), EC 1.1.1.41
   Isocitrate + NAD+ ⇌ 2-Oxoglutarate + CO2 + NADH  (cytosol)
   Genes: WP_012414576.1

Anaplerotic Pathway
1. Lactate dehydrogenase
   Menaquinol 8 + 2 Pyruvate + Dihydrolipoyl carrier protein LarG ⇌ 2 D-Lactate + Menaquinone 8 + Lipoyl carrier protein LarG  (cytosol)

Glycine, serine and threonine metabolism
1. Dihydrolipoamide dehydrogenase
   NAD+ + Dihydrolipoyl carrier protein LarG → H+ + NADH + Lipoyl carrier protein LarG  (cytosol)

Starch and sucrose metabolism
1. Alpha glucosidase, EC 3.2.1.20
   H2O + Maltose → 2 D-Glucose  (cytosol)
   Genes: WP_012414558.1

Vitamins and Cofactor Biosynthesis
1. 2C-methyl-D-erythritol 2,4 cyclodiphosphate dehydratase
   2-C-methyl-D-erythritol 2,4-cyclodiphosphate + H+ + Ferredoxin (reduced form 4:2) → 1-hydroxy-2-methyl-2-(E)-butenyl 4-diphosphate + H2O + Ferredoxin (oxidized form 4:2)  (cytosol)
   Genes: WP_012414857.1

Photosynthesis
1. Mehler reaction, EC 1.6.3.2
   H+ + NADPH + 0.5 O2 → H2O + NADP+  (cytosol)
   Genes: WP_012415048.1

1 2 Propanediol Catabolism
1. Methylmalonate-semialdehyde dehydrogenase (propanol), EC 1.2.1.87
   CoA + NAD+ + Propanal ⇌ H+ + NADH + Propanoyl-CoA  (cytosol)

Purine metabolism
1. Nucleoside diphosphate kinase  ATPIDP, EC 2.7.4.6
   ATP + IDP → ADP + ITP  (cytosol)
   Genes: WP_012415688.1

Biomass and maintenance functions
1. Nucleoside-triphosphatase (ATP), EC 3.6.4.9
   ATP + H2O → ADP + H+ + Phosphate  (cytosol)
   Genes: WP_012414281.1 or WP_041691548.1
2. ATP maintenance requirement, EC 3.6.1.15, 3.6.1.3, 3.6.1.5
   ATP + H2O → ADP + H+ + Phosphate  (cytosol)
   Genes: none (spontaneous)

Valine, leucine and isoleucine degradation
1. 2-oxoisovalerate dehydrogenase (acylating; 4-methyl-2-oxopentaoate), EC 1.2.1.25
   4-Methyl-2-oxopentanoate + CoA + NAD+ → CO2 + NADH + Isovaleryl-CoA  (cytosol)

Propanoate metabolism
1. Propionyl-CoA carboxylase, EC 6.4.1.3
   ATP + Bicarbonate + Propanoyl-CoA → ADP + H+ + (S)-Methylmalonyl-CoA + Phosphate  (cytosol)
   Genes: WP_083759862.1

CoA Biosynthesis
1. 4'-Phosphopantothenate:L-cysteine ligase, EC 6.3.2.5
   D-4'-Phosphopantothenate + ATP + L-Cysteine → N-((R)-4-Phosphopantothenoyl)-L-cysteine + AMP + H+ + Diphosphate  (cytosol)

Alanine, aspartate and glutamate metabolism
1. Serine-pyruvate aminotransferase, EC 2.6.1.51
   Pyruvate + L-Serine ⇌ L-Alanine + Hydroxypyruvate  (cytosol)

Tryptophan metabolism
1. Tryptophan transaminase, EC 2.6.1.27
   2-Oxoglutarate + L-Tryptophan ⇌ L-Glutamate + Indolepyruvate  (cytosol)
   Genes: WP_041691232.1

UREA CYCLE
1. Urease, EC 3.5.1.5
   2 H+ + H2O + Urea → CO2 + 2 Ammonium  (cytosol)